drosopterin and aurodrosopterin biosynthesis in an organism or community that the file does not name
Subsystem of output_orthofinder_from_IAI1 (PaulineGHG/aucomana), a genome-scale metabolic model of an organism or community that the file does not name. It holds 3 reactions and 3 genes.

1. GTP cyclohydrolase I
   GTP + H2O => H+ + formate + 7,8-dihydroneopterin 3'-triphosphate  (cytosol)
   Genes: c2688

2. 6-pyruvoyl tetrahydrobiopterin synthase (PTPS)
   7,8-dihydroneopterin 3'-triphosphate => (6R)-6-pyruvoyl-5,6,7,8-tetrahydropterin + triphosphate + H+  (cytosol)
   Genes: c3324

3. dihydropterin deaminase
   7,8-dihydropterin + H2O + H+ => 7,8-dihydrolumazine + ammonium  (cytosol)
   Genes: c3461

Genes: c3324, c2688, c3461